Galactose metabolism in Streptococcus mutans TCI 123
Subsystem of AGORA2 Streptococcus mutans TCI 123, a genome-scale metabolic model of Streptococcus mutans TCI 123, version 2.01. It holds 11 reactions and 18 genes.

reaction | equation | compartment | EC | gene rule | PMID
6-phospho-beta-galactosidase | Water + Lactose 6-phosphate ⇌ 6-Phospho-D-galactose + D-glucose | cytosol | 3.2.1.85 | - | -
6-phospho-beta-galactosidase | Water + Lactose 6-phosphate ⇌ 6-Phospho-D-galactose + beta D-glucose | cytosol | 3.2.1.85 | WP_019321300.1 or K73_RS0106685 | -
galactose-6-phosphate isomerase | 6-Phospho-D-galactose ⇌ D-Tagatose 6-phosphate | cytosol | 5.3.1.26 | K73_RS0106715 or K73_RS0106710 | -
2-dehydro-3-deoxy-6-phosphogalactonate aldolase | 2-Dehydro-3-deoxy-D-galactonate 6-phosphate ⇌ Glyceraldehyde 3-phosphate + Pyruvate | cytosol | 4.1.2.21 | folB [WP_002262834.1] or K73_RS0104350 | -
Tagatose-bisphosphate aldolase | D-Tagatose 1,6-biphosphate ⇌ Dihydroxyacetone phosphate + Glyceraldehyde 3-phosphate | cytosol | 4.1.2.40 | K73_RS0106700 or K73_RS0100460 | -
Galactokinase | ATP + D-Galactose → ADP + D-galactopyranose 1-phosphate + proton | cytosol | 2.7.1.6 | K73_RS0104005 or WP_019319660.1 | -
Galactose-1-Phosphate Uridylyltransferase | D-galactopyranose 1-phosphate + proton + UTP ⇌ Diphosphate + UDP-D-galactose(2-) | cytosol | 2.7.7.10, 2.7.7.64 | K73_RS0104010 or WP_019317670.1 | -
UDPglucose 4-Epimerase | UDPglucose ⇌ UDP-D-galactose(2-) | cytosol | 5.1.3.2 | K73_RS0104015 or K73_RS0109230 or WP_002262881.1 | -
UDPglucose-Hexose-1-Phosphate Uridylyltransferase | D-galactopyranose 1-phosphate + UDPglucose ⇌ D-Glucose 1-phosphate + UDP-D-galactose(2-) | cytosol | 2.7.7.12 | - | -
UTP-Glucose-1-Phosphate Uridylyltransferase | D-Glucose 1-phosphate + proton + UTP ⇌ Diphosphate + UDPglucose | cytosol | 2.7.7.9 | galU [WP_002262524.1] or K73_RS0101430 | -
1,4-Lactone hydroxyacylhydrolase | 1,4-Lactone + Water ⇌ 4-Hydroxyacid + proton | cytosol | - | WP_002267295.1 | -

Genes: WP_019321300.1, K73_RS0106685, folB, K73_RS0104350, K73_RS0106715, K73_RS0106710, K73_RS0104005, WP_019319660.1, K73_RS0104010, WP_019317670.1, galU, K73_RS0101430, WP_002267295.1, K73_RS0106700, K73_RS0100460, K73_RS0104015, K73_RS0109230, WP_002262881.1